One subsystem of Staphylococcus_saprophyticus (RamanLab/Metabolic-Modelling-of-the-ISS-Microbiome), a genome-scale metabolic model of Staphylococcus saprophyticus: 4 reactions and 7 genes.
The model file names no subsystems; reactions are grouped by the subsystem or pathway that their identifiers have in BiGG, VMH, KEGG or MetaCyc, so a group may be only a fragment of its pathway.

reaction | equation | compartment | EC | gene rule | PMID
D-arabino-hex-3-ulose-6-phosphate isomerase | D-arabino-6-Phospho-hex-3-ulose <=> D-fructose-6-phosphate | cytosol | 5.3.1.27 | NCTC7666_01981 and NCTC7666_02503 and NCTC7666_02217 | -
ATP:D-fructose-6-phosphate 1-phosphotransferase | ATP + D-fructose-6-phosphate <=> ADP + H+ + D-fructose-1,6-bisphosphate | cytosol | 2.7.1.11 | NCTC7666_01166 | -
D-Fructose-1,6-bisphosphate 1-phosphohydrolase | H2O + D-fructose-1,6-bisphosphate => Phosphate + D-fructose-6-phosphate | cytosol | 3.1.3.11 | NCTC7666_00420 | -
D-fructose-1,6-bisphosphate D-glyceraldehyde-3-phosphate-lyase (glycerone-phosphate-forming) | D-fructose-1,6-bisphosphate <=> Glycerone-phosphate + Glyceraldehyde3-phosphate | cytosol | 4.1.2.13 | NCTC7666_00815 or NCTC7666_00211 | -

Subsystem: Methane metabolism